Organism: Rattus norvegicus
Category: Metabolic

Summary:
A triglyceride (TG, triacylglycerol, TAG, or triacylglyceride) is an ester derived from glycerol and three fatty acids. Triglycerides are the main constituents of body fat in humans and other animals, as well as vegetable fat. They are also present in the blood to enable the bidirectional transference of adipose fat and blood glucose from the liver, and are a major component of human skin oils (Wikipedia). De novo biosynthesis of triglycerides is also known as the phosphatidic acid pathway, and it is mainly associated with the liver and adipose tissue. All membrane-localized enzymes are coloured dark green in the image. First, dihydroxyacetone phosphate (or glycerone phosphate) from glycolysis is used by the cytosolic enzyme glycerol-3-phosphate dehydrogenase [NAD(+)] to synthesize sn-glycerol 3-phosphate. Second, the mitochondrial outer membrane enzyme glycerol-3-phosphate acyltransferase esterifies an acyl-group to the sn-1 position of sn-glycerol 3-phosphate to form 1-acyl-sn-glycerol 3-phosphate (lysophosphatidic acid or LPA). The next three steps are localized to the endoplasmic reticulum membrane. The enzyme 1-acyl-sn-glycerol-3-phosphate acyltransferase converts LPA into phosphatidic acid (1,2-diacyl-sn-glycerol 3-phosphate) by esterifying an acyl-group to the sn-2 position of the glycerol backbone. Next, magnesium-dependent phosphatidate phosphatase catalyzes the conversion of phosphatidic acid into diacylglycerol. Last, the enzyme diacylglycerol O-acyltransferase synthesizes triacylglycerol from diacylglycerol and a fatty acyl-CoA.

Reactions:
1. NADH + Dihydroxyacetone phosphate + Hydrogen Ion => NAD + Glycerol 3-phosphate; catalyst: Glycerol-3-phosphate dehydrogenase [NAD(+)], cytoplasmic (Gpd1l)
2. Myristoleoyl-CoA + Glycerol 3-phosphate => Coenzyme A + LPA(14:1(9Z)/0:0); catalyst: Glycerol-3-phosphate acyltransferase 2, mitochondrial (Gpat2)
3. Transport: LPA(14:1(9Z)/0:0) [Mitochondrial Outer Membrane] => LPA(14:1(9Z)/0:0) [Endoplasmic Reticulum Membrane]
4. Docosahexaenoyl-CoA + LPA(14:1(9Z)/0:0) => Coenzyme A + PA(14:1(9Z)/22:6(4Z,7Z,10Z,13Z,16Z,19Z)); catalyst: 1-acylglycerol-3-phosphate O-acyltransferase 1
5. Water + PA(14:1(9Z)/22:6(4Z,7Z,10Z,13Z,16Z,19Z)) => DG(14:1(9Z)/22:6(4Z,7Z,10Z,13Z,16Z,19Z)/0:0) + Phosphate; catalyst: Lipin 2
6. Tetracosanoyl-CoA + DG(14:1(9Z)/22:6(4Z,7Z,10Z,13Z,16Z,19Z)/0:0) => Coenzyme A + TG(14:1(9Z)/22:6(4Z,7Z,10Z,13Z,16Z,19Z)/24:0); catalyst: Diacylglycerol O-acyltransferase (Dgat1)

Linked pathways:
Glycolysis via Dihydroxyacetone phosphate

Proteins:
Glycerol-3-phosphate dehydrogenase [NAD(+)] (Gpd1l, D3ZAP9); Glycerol-3-phosphate acyltransferase 2, mitochondrial (Gpat2, D3ZI76); 1-acylglycerol-3-phosphate O-acyltransferase 1; Lipin 2; Diacylglycerol O-acyltransferase 1 (Dgat1, Q9ERM3)

Metabolites:
Coenzyme A; DG(14:1(9Z)/22:6(4Z,7Z,10Z,13Z,16Z,19Z)/0:0); Dihydroxyacetone phosphate; Docosahexaenoyl-CoA; Glycerol 3-phosphate; Hydrogen Ion; LPA(14:1(9Z)/0:0); Myristoleoyl-CoA; NAD; NADH; PA(14:1(9Z)/22:6(4Z,7Z,10Z,13Z,16Z,19Z)); Phosphate; TG(14:1(9Z)/22:6(4Z,7Z,10Z,13Z,16Z,19Z)/24:0); Tetracosanoyl-CoA; Water

Pathway: De Novo Triacylglycerol Biosynthesis TG(14:1(9Z)/22:6(4Z,7Z,10Z,13Z,16Z,19Z)/24:0) (SMP0088751, PW089770)